One subsystem of cerevisiaeMod2accoa (notblank/Sacaromises-B-and-C), a genome-scale metabolic model of Saccharomyces cerevisiae S288C: 12 reactions and 15 genes.
The model file names no subsystems; reactions are grouped by the subsystem or pathway that their identifiers have in BiGG, VMH, KEGG or MetaCyc, so a group may be only a fragment of its pathway.

1. Glutathione oxidoreductase, EC 1.8.1.7
   Oxidized glutathione + H+ + NADPH => 2 Reduced glutathione + NADP+  (mitochondria)
   Genes: GLR1 [YPL091W] and GRX5 [YPL059W]

2. 1 pyrroline 5 carboxylate dehydrogenase  mitochondrial, EC 1.2.1.88, 1.5.1.12
   1-Pyrroline-5-carboxylate + 2 H2O + NAD+ => L-Glutamate + H+ + NADH  (mitochondria)

3. Glutamyl tRNA synthetase  mitochondrial, EC 6.1.1, 6.1.1.17, 6.1.1.24
   ATP + L-Glutamate + TRNA (Glu) => AMP + L-Glutamyl-tRNA(Glu) + Diphosphate  (mitochondria)
   Genes: MSE1 [YOL033W]

4. UDP N acetylglucosamine diphosphorylase, EC 2.7.7.23
   N-Acetyl-D-glucosamine 1-phosphate + H+ + UTP <=> Diphosphate + UDP-N-acetyl-D-galactosamine  (cytosol)
   Genes: QRI1 [YDL103C]

5. Chitin synthase
   UDP-N-acetyl-D-galactosamine => Chitin monomer + H+ + UDP  (cytosol)
   Genes: CHS1 [YNL192W] or CHS2 [YBR038W] or CHS3 [YBR023C]

6. Chitin deacetylase
   Chitin monomer + H2O => Acetate + Chitosan + H+  (cytosol)
   Genes: CDA1 [YLR307W] or CDA2 [YLR308W]

7. Glutamine synthetase, EC 6.3.1.2
   ATP + L-Glutamate + Ammonium => ADP + L-Glutamine + H+ + Phosphate  (cytosol)
   Genes: GLN1 [YPR035W]

8. Glutaminase, EC 1.4.1.13, 1.4.7.1, 3.5.1.2
   L-Glutamine + H2O => L-Glutamate + Ammonium  (cytosol)

9. Glutamate Decarboxylase, EC 4.1.1.15
   L-Glutamate + H+ => 4-Aminobutanoate + CO2  (cytosol)
   Genes: GAD1 [YMR250W]

10. Glutamate dehydrogenase  NAD, EC 1.4.1.2, 1.4.1.3, 1.4.1.4
   L-Glutamate + H2O + NAD+ => 2-Oxoglutarate + H+ + NADH + Ammonium  (cytosol)
   Genes: GDH2 [YDL215C]

11. Glutamate dehydrogenase (NADP), EC 1.4.1.13, 1.4.1.3, 1.4.1.4
   2-Oxoglutarate + H+ + NADPH + Ammonium => L-Glutamate + H2O + NADP+  (cytosol)
   Genes: GDH1 [YOR375C] or GDH3 [YAL062W]

12. Glutamate synthase  NADH2, EC 1.4.1.14
   2-Oxoglutarate + L-Glutamine + H+ + NADH => 2 L-Glutamate + NAD+  (cytosol)
   Genes: GLT1 [YDL171C]

Genes: CDA1, CDA2, CHS1, CHS2, CHS3, GLN1, GAD1, GDH2, GDH1, GDH3, GLT1, MSE1, GLR1, GRX5, QRI1

Subsystem: Glutamate metabolism